AGORA 1.03 Anaerococcus vaginalis ATCC 51170: Pyrimidine synthesis
Organism: Anaerococcus vaginalis ATCC 51170
23 reactions and 14 genes.

1. aspartate carbamoyltransferase (ASPCT), EC 2.1.3.2
   L-aspartate(1-) + Carbamoyl phosphate → N-Carbamoyl-L-aspartate + H+ + phosphate  (cytosol)
   Genes: 655811.4.peg.177

2. Dihydroorotase (DHORTS), EC 3.5.2.3
   (S)-dihydroorotate + H2O ⇌ N-Carbamoyl-L-aspartate + H+  (cytosol)
   Genes: 655811.4.peg.175

3. CTP Synthase (Glutamine) (CTPS2), EC 6.3.4.2
   ATP + L-glutamine + H2O + UTP → ADP + CTP + L-glutamate(1-) + 2 H+ + phosphate  (cytosol)

4. dihydoorotic acid dehydrogenase (quinone8) (DHORD2)
   (S)-dihydroorotate + Ubiquinone-8 → Orotate + Ubiquinol-8  (cytosol)
   Genes: 655811.4.peg.172 or 655811.4.peg.173

5. Orotidine-5-phosphate pyrophosphate phosphoribosyltransferase (OROTPT)
   Orotate + 5-Phospho-alpha-D-ribose 1-diphosphate → Orotidine 5-phosphate + Diphosphate  (cytosol)
   Genes: 655811.4.peg.171

6. Orotidine-5-Phosphate Decarboxylase (OMPDC), EC 4.1.1.23
   H+ + Orotidine 5-phosphate → CO2 + UMP  (cytosol)
   Genes: 655811.4.peg.174

7. dihydroorotic acid (menaquinone-8) (DHORD5)
   (S)-dihydroorotate + Menaquinone 8 → Menaquinol 8 + Orotate  (cytosol)
   Genes: 655811.4.peg.172 or 655811.4.peg.173

8. thymidine kinase GTPThymidine (TMDK2)
   GTP + Thymidine → dTMP + GDP + H+  (cytosol)

9. Uridine Kinase (ATP:Uridine) (URIK1), EC 2.7.1.213, 2.7.1.48
   ATP + Uridine → ADP + H+ + UMP  (cytosol)
   Genes: g.2788.peg.1709 or g.2788.peg.1133

10. cytidine kinase (dCTP:Cytidine) (URIK10)
   Cytidine + dCTP → CMP + dCDP + H+  (cytosol)
   Genes: g.2788.peg.1709

11. cytidine kinase (dUTP:Cytidine) (URIK11)
   Cytidine + dUTP → CMP + dUDP + H+  (cytosol)
   Genes: g.2788.peg.1709

12. cytidine kinase (dATP:Cytidine) (URIK12)
   Cytidine + dATP → CMP + dADP + H+  (cytosol)
   Genes: g.2788.peg.1709

13. cytidine kinase (dGTP:Cytidine) (URIK13)
   Cytidine + dGTP → CMP + dGDP + H+  (cytosol)
   Genes: g.2788.peg.1709

14. cytidine kinase (dTTP:Cytidine) (URIK14)
   Cytidine + dTTP → CMP + dTDP + H+  (cytosol)
   Genes: g.2788.peg.1709

15. uridine kinase (GTP:Uridine) (URIK2), EC 2.7.1.48
   GTP + Uridine → GDP + H+ + UMP  (cytosol)
   Genes: g.2788.peg.1709 or g.2788.peg.1133

16. Urik3 (URIK3), EC 2.7.1.48
   ITP(3-) + Uridine → H+ + IDP(3-) + UMP  (cytosol)
   Genes: g.2788.peg.1709 or g.2788.peg.1133

17. uridine kinase (UTP:Uridine) (URIK4)
   Uridine + UTP → H+ + UDP + UMP  (cytosol)
   Genes: g.2788.peg.1709

18. uridine kinase (dCTP:Uridine) (URIK5)
   dCTP + Uridine → dCDP + H+ + UMP  (cytosol)
   Genes: g.2788.peg.1709

19. uridine kinase (dUTP:Uridine) (URIK6)
   dUTP + Uridine → dUDP + H+ + UMP  (cytosol)
   Genes: g.2788.peg.1709

20. uridine kinase (dATP:Uridine) (URIK7)
   dATP + Uridine → dADP + H+ + UMP  (cytosol)
   Genes: g.2788.peg.1709

21. uridine kinase (dGTP:Uridine) (URIK8)
   dGTP + Uridine → dGDP + H+ + UMP  (cytosol)
   Genes: g.2788.peg.1709

22. uridine kinase (dTTP:Uridine) (URIK9)
   dTTP + Uridine → dTDP + H+ + UMP  (cytosol)
   Genes: g.2788.peg.1709

23. yUMP synthetase (YUMPS)
   alpha-D-Ribose 5-phosphate + uracil ⇌ H2O + Pseudouridine 5-phosphate  (cytosol)
   Genes: (g.2788.peg.681 and g.2788.peg.826) or (g.2788.peg.1276 and g.2788.peg.334 and unknown genes and g.2788.peg.705 and g.2788.peg.1172)

Genes: 655811.4.peg.177, 655811.4.peg.172, 655811.4.peg.173, 655811.4.peg.175, 655811.4.peg.174, 655811.4.peg.171, g.2788.peg.1709, g.2788.peg.1133, g.2788.peg.681, g.2788.peg.826, g.2788.peg.1276, g.2788.peg.334, g.2788.peg.705, g.2788.peg.1172